AGORA2 Haemophilus haemolyticus M21621: CoA synthesis
Organism: Haemophilus haemolyticus M21621
9 reactions and 6 genes.
Reactions are grouped by the subsystem they have in other AGORA2 strains.

- apoprotein + CoA => acyl carrier protein + H+ + adenosine 3,5-bismonophosphate(4-) in the cytoplasm. acyl-carrier protein synthase (EC 2.7.8.7), no gene assigned. MetaNetX MNXR81542.
- 2-Dehydropantoate + H+ + NADPH <=> NADP+ + (R)-Pantoate in the cytoplasm. 2 dehydropantoate 2 reductase (EC 1.1.1.169), encoded by GGC_RS02010. MetaNetX MNXR1788.
- ATP + (R)-Pantothenate => D-4-Phosphopantothenate + ADP + H+ in the cytoplasm. Pantothenate Kinase (EC 2.7.1.33), encoded by 1028805.3.1870_7.peg. Rhea 16376; KEGG R03018; MetaNetX MNXR103050.
- D-4-Phosphopantothenate + ATP + L-cysteine => N-((R)-4-Phosphopantothenoyl)-L-cysteine + AMP + H+ + Diphosphate in the cytoplasm. Phosphopantothenate-Cysteine Ligase (EC 6.3.2.-, 6.3.2.5), encoded by GGC_RS06835. Rhea 25159; KEGG R04230; MetaNetX MNXR103120.
- N-((R)-4-Phosphopantothenoyl)-L-cysteine + H+ => CO2 + Pantetheine 4-phosphate in the cytoplasm. Phosphopantothenoylcysteine Decarboxylase (EC 4.1.1.36), encoded by 1028805.3.495.peg. Rhea 16796; KEGG R03269; MetaNetX MNXR103098.
- ATP + H+ + Pantetheine 4-phosphate => Dephospho-CoA + Diphosphate in the cytoplasm. Phosphopantetheine Adenylyltransferase (Ec 2.7.7.3), encoded by 1028805.3.1573_15.peg. MetaNetX MNXR4514.
- ATP + Dephospho-CoA => ADP + CoA + H+ in the cytoplasm. Dephospho Coenzyme A Kinase (EC 2.7.1.24), encoded by 1028805.3.716_12.peg. Rhea 18248; KEGG R00130; MetaNetX MNXR97762.
- ATP + pantetheine <=> ADP + H+ + Pantetheine 4-phosphate in the cytoplasm. ATP:Pantothenate 4-Phosphotransferase (EC 2.7.1.33), encoded by 1028805.3.1870_7.peg. MetaNetX MNXR5843.
- D-4-Phosphopantothenate + CTP + L-cysteine => N-((R)-4-Phosphopantothenoyl)-L-cysteine + CMP + H+ + Diphosphate in the cytoplasm. (R)-4-Phosphopantothenate:L-Cysteine Ligase Ec:6.3.2.5, encoded by 1028805.3.495.peg. MetaNetX MNXR4400.

Genes: 1028805.3.716_12.peg, GGC_RS02010, 1028805.3.1870_7.peg, 1028805.3.495.peg, GGC_RS06835, 1028805.3.1573_15.peg